AGORA2 Staphylococcus aureus subsp aureus IS 189: Nucleotide salvage pathway
Organism: Staphylococcus aureus subsp aureus IS 189
3 reactions and 3 genes.

- Guanine + 5-Phospho-alpha-D-ribose 1-diphosphate => GMP + Diphosphate in the cytosol. Guanine Phosphoribosyltransferase (EC 2.4.2.22, 2.4.2.7, 2.4.2.8), encoded by IS189_2999. Rhea 25427; KEGG R01229; MetaNetX MNXR100409.
- Hypoxanthine + 5-Phospho-alpha-D-ribose 1-diphosphate => IMP + Diphosphate in the cytosol. Hypoxanthine Phosphoribosyltransferase (Hypoxanthine) (EC 2.4.2.8), encoded by IS189_2999. Rhea 17976; KEGG R01132; MetaNetX MNXR100752.
- 5-Phospho-alpha-D-ribose 1-diphosphate + uracil => Diphosphate + UMP in the cytosol. uracil phosphoribosyltransferase (EC 2.4.2.9), encoded by IS189_1379 and (IS189_1379 or IS189_1983). KEGG R00966; MetaNetX MNXR105142.